Pentose phosphate pathway in Enterococcus faecalis 599
Subsystem of AGORA2 Enterococcus faecalis 599, a genome-scale metabolic model of Enterococcus faecalis 599, version 2.01. It holds 24 reactions and 34 genes.

reaction | equation | compartment | EC | gene rule | PMID
5DGLCNR: 5-dehydro-D-gluconate reductase | 5-Dehydro-D-gluconate + H+ + NADPH ⇌ D-gluconate + NADP+ | cytosol | 1.1.1.69 | WP_002355302.1 | -
GNK: gluconokinase | ATP + D-gluconate → 6-Phospho-D-gluconate + ADP + H+ | cytosol | 2.7.1.12 | HMPREF1327_RS15830 or HMPREF1327_RS15830 | -
EDD: 6-phosphogluconate dehydratase | 6-Phospho-D-gluconate → 2-Dehydro-3-deoxy-D-gluconate 6-phosphate + H2O | cytosol | 4.2.1.12 | - | -
EDA: 2-dehydro-3-deoxy-phosphogluconate aldolase | 2-Dehydro-3-deoxy-D-gluconate 6-phosphate → Glyceraldehyde 3-phosphate + Pyruvate | cytosol | 4.1.2.14 | - | -
DRPAr: 2-Deoxy-D-ribose-5-phosphate acetaldehyde-lyase | 2-deoxy-D-ribose 5-phosphate(2-) ⇌ Acetaldehyde + Glyceraldehyde 3-phosphate | cytosol | 4.1.2.4 | HMPREF1327_RS07725 | -
TKT1: Transketolase | alpha-D-Ribose 5-phosphate + D-xylulose 5-phosphate(2-) ⇌ Glyceraldehyde 3-phosphate + Sedoheptulose 7-phosphate | cytosol | 2.2.1.1 | 1134784.3.2085_42.peg | -
TKT2: Transketolase | D-Erythrose 4-phosphate + D-xylulose 5-phosphate(2-) ⇌ D-Fructose 6-phosphate + Glyceraldehyde 3-phosphate | cytosol | 2.2.1.1 | 1134784.3.2085_42.peg | -
PFK_3: ATPSedoheptulose 7-phosphate 1-phosphotransferase | ATP + Sedoheptulose 7-phosphate → ADP + H+ + Sedoheptulose 1,7-bisphosphate | cytosol | 2.7.1.11 | HMPREF1327_RS18725 or HMPREF1327_RS17170 | -
FBA3: Sedoheptulose 1,7-bisphosphate D-glyceraldehyde-3-phosphate-lyase | Sedoheptulose 1,7-bisphosphate ⇌ Dihydroxyacetone phosphate + D-Erythrose 4-phosphate | cytosol | 4.1.2.13 | HMPREF1327_RS06385 | -
GND: Phosphogluconate Dehydrogenase | 6-Phospho-D-gluconate + NADP+ → CO2 + NADPH + D-ribulose 5-phosphate(2-) | cytosol | 1.1.1.351, 1.1.1.44 | 1134784.3.2463_18.peg or 1134784.3.2929_18.peg | -
RPE: Ribulose 5-Phosphate 3-Epimerase | D-ribulose 5-phosphate(2-) ⇌ D-xylulose 5-phosphate(2-) | cytosol | 5.1.3.1 | (HMPREF1327_RS16495 or WP_002354925.1 or HMPREF1327_RS14750) or (HMPREF1327_RS05485 or WP_002356893.1) | -
RPI: Ribose-5-Phosphate Isomerase | alpha-D-Ribose 5-phosphate ⇌ D-ribulose 5-phosphate(2-) | cytosol | 5.3.1.6 | HMPREF1327_RS07635 or WP_002363468.1 | -
DRBK: Deoxyribokinase | ATP + 2-deoxy-D-ribose → 2-deoxy-D-ribose 5-phosphate(2-) + ADP + H+ | cytosol | 2.7.1.15 | HMPREF1327_RS08525 or WP_002355101.1 | -
r0570: 2-Deoxy-D-Ribose 1-Phosphate 1, 5-Phosphomutase Ec:5.4.2.7 | 2-Deoxy-D-ribose 1-phosphate ⇌ 2-deoxy-D-ribose 5-phosphate(2-) | cytosol | 5.4.2.7 | HMPREF1327_RS07685 or WP_002378712.1 | -
G6PDH2: glucose 6-phosphate dehydrogenase | D-Glucose 6-phosphate + NADP+ → 6-phospho-D-glucono-1,5-lactone + H+ + NADPH | cytosol | - | HMPREF1327_RS04830 or WP_002355906.1 | -
PGL: 6-Phosphogluconolactonase | 6-phospho-D-glucono-1,5-lactone + H2O → 6-Phospho-D-gluconate + H+ | cytosol | 3.1.1.31 | 1134784.3.1793_32.peg | -
GLCDe: Glucose dehydrogenase (ubiquinone-8 as acceptor) | D-glucose [extracellular space] + H2O [extracellular space] + Ubiquinone-8 [cytosol] → D-gluconate [extracellular space] + H+ [extracellular space] + Ubiquinol-8 [cytosol] | several | - | - | -
GNOX: beta-D-Glucose:NAD+ 1-oxoreductase | beta D-glucose + NAD+ ⇌ Gluconolactone + H+ + NADH | cytosol | 1.1.1.47 | 1134784.3.829_16.peg | -
GNOXy: beta-D-Glucose:NADP+ 1-oxoreductase | beta D-glucose + NADP+ ⇌ Gluconolactone + H+ + NADPH | cytosol | 1.1.1.47 | 1134784.3.829_16.peg | -
HMR_9800: ATP:Sedoheptulose 1-Phosphotransferase | Sedoheptulose + ATP ⇌ Sedoheptulose 1-phosphate + ADP + H+ | cytosol | 2.7.1.3 | HMPREF1327_RS07755 | -
PPM: Phosphopentomutase | alpha-D-Ribose 1-phosphate ⇌ alpha-D-Ribose 5-phosphate | cytosol | 5.4.2.-, 5.4.2.2, 5.4.2.7 | (HMPREF1327_RS07685 or WP_002378712.1) or (HMPREF1327_RS04590 or WP_002415627.1 or HMPREF1327_RS16110 or WP_002355844.1) | -
PRPPS: Phosphoribosylpyrophosphate Synthetase | ATP + alpha-D-Ribose 5-phosphate ⇌ AMP + H+ + 5-Phospho-alpha-D-ribose 1-diphosphate | cytosol | 2.7.6.1 | WP_002381060.1 or HMPREF1327_RS16100 or HMPREF1327_RS11205 | -
RBK: Ribokinase | ATP + D-ribose → ADP + H+ + alpha-D-Ribose 5-phosphate | cytosol | 2.7.1.15 | HMPREF1327_RS08525 or WP_002355101.1 | -
RBK_D: D-Ribulokinase | ATP + D-ribulose → ADP + H+ + D-ribulose 5-phosphate(2-) | cytosol | 2.7.1.47 | HMPREF1327_RS08955 or WP_002378646.1 | -

Genes: WP_002355302.1, HMPREF1327_RS08525, WP_002355101.1, HMPREF1327_RS07725, HMPREF1327_RS06385, HMPREF1327_RS04830, WP_002355906.1, 1134784.3.2463_18.peg, 1134784.3.2929_18.peg, HMPREF1327_RS15830, 1134784.3.829_16.peg, HMPREF1327_RS07755, HMPREF1327_RS18725, HMPREF1327_RS17170, 1134784.3.1793_32.peg, HMPREF1327_RS07685, WP_002378712.1, HMPREF1327_RS04590, WP_002415627.1, HMPREF1327_RS16110, WP_002355844.1, WP_002381060.1, HMPREF1327_RS16100, HMPREF1327_RS11205, HMPREF1327_RS08955, WP_002378646.1, HMPREF1327_RS16495, WP_002354925.1, HMPREF1327_RS14750, HMPREF1327_RS05485, WP_002356893.1, HMPREF1327_RS07635, WP_002363468.1, 1134784.3.2085_42.peg